Porphyrin metabolism - Chlamydia muridarum Nigg3 CMUT3-5
KEGG pathway cmz00860
Organism: Chlamydia muridarum Nigg3 CMUT3-5 (Prokaryotes > Bacteria > Chlamydiota > Chlamydia)
Derived from the reference map by orthology, which does not show that the pathway is active here.
Class: Metabolism > Metabolism of cofactors and vitamins

Heme biosynthesis, plants and bacteria, glutamate => heme (module M00121, complete in this genome)
(1) L-Glutamate => L-Glutamyl-tRNA(Glu). tRNA(Glu) + L-Glutamate + ATP <=> L-Glutamyl-tRNA(Glu) + Diphosphate + AMP (R05578, EC 6.1.1.17). Catalysed by glutamyl-tRNA synthetase: TAC_03840.
(2) L-Glutamyl-tRNA(Glu) => (S)-4-Amino-5-oxopentanoate. L-Glutamyl-tRNA(Glu) + NADPH + H+ <=> (S)-4-Amino-5-oxopentanoate + tRNA(Glu) + NADP+ (R04109, EC 1.2.1.70). Catalysed by glutamyl-tRNA reductase: TAC_00170.
(3) (S)-4-Amino-5-oxopentanoate => 5-Aminolevulinate. 5-Aminolevulinate <=> (S)-4-Amino-5-oxopentanoate (R02272, EC 5.4.3.8). Catalysed by glutamate-1-semialdehyde 2,1-aminomutase: TAC_02540.
(4) 5-Aminolevulinate => Porphobilinogen. 2 5-Aminolevulinate <=> Porphobilinogen + 2 H2O (R00036, EC 4.2.1.24). Catalysed by porphobilinogen synthase: TAC_00005.
(5) Porphobilinogen => Hydroxymethylbilane. 4 Porphobilinogen + H2O <=> Hydroxymethylbilane + 4 Ammonia (R00084, EC 2.5.1.61). Catalysed by hydroxymethylbilane synthase: TAC_03010.
(6) Hydroxymethylbilane => Uroporphyrinogen III. Hydroxymethylbilane <=> Uroporphyrinogen III + H2O (R03165, EC 4.2.1.75). Catalysed by uroporphyrinogen-III synthase: TAC_03770.
(7) Uroporphyrinogen III => Coproporphyrinogen III. Uroporphyrinogen III <=> Coproporphyrinogen III + 4 CO2 (R03197, EC 4.1.1.37). Catalysed by uroporphyrinogen decarboxylase: TAC_00665.
(8) Coproporphyrinogen III => Protoporphyrinogen IX. Coproporphyrinogen III + 2 S-Adenosyl-L-methionine <=> Protoporphyrinogen IX + 2 CO2 + 2 L-Methionine + 2 5'-Deoxyadenosine (R06895, EC 1.3.98.3). Catalysed by oxygen-independent coproporphyrinogen III oxidase: TAC_00660.
(9) Protoporphyrinogen IX => Protoporphyrin. Protoporphyrinogen IX + 3 Oxygen <=> Protoporphyrin + 3 Hydrogen peroxide (R03222, EC 1.3.3.4). Catalysed by protoporphyrinogen/coproporphyrinogen III oxidase: TAC_00655.
(10) Protoporphyrin => Heme. Protoporphyrin + Fe2+ <=> Heme + 2 H+ (R00310, EC 4.98.1.1). Catalysed by protoporphyrin/coproporphyrin ferrochelatase: TAC_04085.

Heme biosynthesis, bacteria, glutamyl-tRNA => coproporphyrin III => heme (module M00926, partly present)
(1) L-Glutamyl-tRNA(Glu) => (S)-4-Amino-5-oxopentanoate. Reaction R04109 (TAC_00170), as in step 2 of module M00121.
(2) (S)-4-Amino-5-oxopentanoate => 5-Aminolevulinate. Reaction R02272 (TAC_02540), as in step 3 of module M00121.
(3) 5-Aminolevulinate => Porphobilinogen. Reaction R00036 (TAC_00005), as in step 4 of module M00121.
(4) Porphobilinogen => Hydroxymethylbilane. Reaction R00084 (TAC_03010), as in step 5 of module M00121.
(5) Hydroxymethylbilane => Uroporphyrinogen III. Reaction R03165 (TAC_03770), as in step 6 of module M00121.
(6) Uroporphyrinogen III => Coproporphyrinogen III. Reaction R03197 (TAC_00665), as in step 7 of module M00121.
(7) Coproporphyrinogen III => Coproporphyrin III. Coproporphyrinogen III + 3 Oxygen <=> Coproporphyrin III + 3 Hydrogen peroxide (R04178, EC 1.3.3.15). Catalysed by protoporphyrinogen/coproporphyrinogen III oxidase: TAC_00655.
(8) Coproporphyrin III => Fe-coproporphyrin III. Fe-coproporphyrin III + 2 H+ <=> Coproporphyrin III + Fe2+ (R11329, EC 4.99.1.9). Catalysed by protoporphyrin/coproporphyrin ferrochelatase: TAC_04085.
(9) Fe-coproporphyrin III => Heme. Reaction R11522. No gene is listed for this step.

Further reactions
Uroporphyrinogen I => Coproporphyrinogen I. Uroporphyrinogen I <=> Coproporphyrinogen I + 4 CO2 (R04972, EC 4.1.1.37). Catalysed by uroporphyrinogen decarboxylase: TAC_00665.

Modules complete in this genome
Heme biosynthesis, plants and bacteria, glutamate => heme (M00121)
